ATP-driven transport in an organism or community that the file does not name
Subsystem of SRR9205980.asm1 (Gibbons-Lab/2021_microbiome_course_data), a genome-scale metabolic model of an organism or community that the file does not name. It holds 10 reactions and 4 genes.
The model file names no subsystems; reactions are grouped by the subsystem or pathway that their identifiers have in BiGG, VMH, KEGG or MetaCyc, so a group may be only a fragment of its pathway.

1. L-arginine transport via ABC system (ARGabc), EC 3.6.3.21
   L-Arginine [extracellular space] + ATP [cytosol] + H2O [cytosol] => ADP [cytosol] + L-Arginine [cytosol] + H+ [cytosol] + Phosphate [cytosol]
   Genes: k141_43_298 or k141_57_28

2. L-asparagine transport via ABC system (ASNabc)
   L-Asparagine [extracellular space] + ATP [cytosol] + H2O [cytosol] => ADP [cytosol] + L-Asparagine [cytosol] + H+ [cytosol] + Phosphate [cytosol]
   Genes: k141_43_298 or k141_57_28

3. Glycine transport via ABC system (GLYabc)
   ATP [cytosol] + Glycine [extracellular space] + H2O [cytosol] => ADP [cytosol] + Glycine [cytosol] + H+ [cytosol] + Phosphate [cytosol]
   Genes: k141_43_298 or k141_57_28

4. L-lysine transport via ABC system (LYSabc), EC 3.6.3.21
   ATP [cytosol] + H2O [cytosol] + L-Lysine [extracellular space] => ADP [cytosol] + H+ [cytosol] + L-Lysine [cytosol] + Phosphate [cytosol]
   Genes: k141_43_298 or k141_57_28

5. NAabc
   ATP [cytosol] + H2O [cytosol] + Sodium [extracellular space] => ADP [cytosol] + H+ [cytosol] + Sodium [cytosol] + Phosphate [cytosol]
   Genes: k141_43_229

6. PHEabc
   ATP [cytosol] + H2O [cytosol] + L-Phenylalanine [extracellular space] => ADP [cytosol] + H+ [cytosol] + L-Phenylalanine [cytosol] + Phosphate [cytosol]
   Genes: k141_43_298 or k141_57_28

7. L-serine transport via ABC system (SERabc)
   ATP [cytosol] + H2O [cytosol] + L-Serine [extracellular space] => ADP [cytosol] + H+ [cytosol] + Phosphate [cytosol] + L-Serine [cytosol]
   Genes: k141_43_298 or k141_57_28

8. L-threonine transport via ABC system (THRabc)
   ATP [cytosol] + H2O [cytosol] + L-Threonine [extracellular space] => ADP [cytosol] + H+ [cytosol] + Phosphate [cytosol] + L-Threonine [cytosol]
   Genes: k141_25_19 or k141_43_298 or k141_57_28

9. TRPabc
   ATP [cytosol] + H2O [cytosol] + L-Tryptophan [extracellular space] => ADP [cytosol] + H+ [cytosol] + Phosphate [cytosol] + L-Tryptophan [cytosol]
   Genes: k141_43_298 or k141_57_28

10. TYRabc
   ATP [cytosol] + H2O [cytosol] + L-Tyrosine [extracellular space] => ADP [cytosol] + H+ [cytosol] + Phosphate [cytosol] + L-Tyrosine [cytosol]
   Genes: k141_43_298 or k141_57_28

Genes: k141_43_298, k141_57_28, k141_43_229, k141_25_19